# Cardiolipin Biosynthesis CL(18:2(9Z,12Z)/16:0/20:4(5Z,8Z,11Z,14Z)/16:1(9Z)) (SMP0216952)

Organism: Homo sapiens
Category: Metabolite Pathway / Metabolic

## Summary
Cardiolipin (CL) is an important component of the inner mitochondrial membrane where it constitutes about 20% of the total lipid composition. It is essential for the optimal function of numerous enzymes that are involved in mitochondrial energy metabolism (Wikipedia). Cardiolipin biosynthesis occurs mainly in the mitochondria, but there also exists an alternative synthesis route for CDP-diacylglycerol that takes place in the endoplasmic reticulum. This second route may supplement this pathway. All membrane-localized enzymes are coloured dark green in the image. First, dihydroxyacetone phosphate (or glycerone phosphate) from glycolysis is used by the cytosolic enzyme glycerol-3-phosphate dehydrogenase [NAD(+)] to synthesize sn-glycerol 3-phosphate. Second, the mitochondrial outer membrane enzyme glycerol-3-phosphate acyltransferase esterifies an acyl-group to the sn-1 position of sn-glycerol 3-phosphate to form 1-acyl-sn-glycerol 3-phosphate (lysophosphatidic acid or LPA). Third, the enzyme 1-acyl-sn-glycerol-3-phosphate acyltransferase converts LPA into phosphatidic acid (PA or 1,2-diacyl-sn-glycerol 3-phosphate) by esterifying an acyl-group to the sn-2 position of the glycerol backbone. PA is then transferred to the inner mitochondrial membrane to continue cardiolipin synthesis. Fourth, magnesium-dependent phosphatidate cytidylyltransferase catalyzes the conversion of PA into CDP-diacylglycerol. Fifth, CDP-diacylglycerol--glycerol-3-phosphate 3-phosphatidyltransferase synthesizes phosphatidylglycerophosphate (PGP). Sixth, phosphatidylglycerophosphatase and protein-tyrosine phosphatase dephosphorylates PGP to form phosphatidylglycerol (PG). Last, cardiolipin synthase catalyzes the synthesis of cardiolipin by transferring a phosphatidyl group from a second CDP-diacylglycerol to PG. It requires a divalent metal cation cofactor.

## References
PMID 16678169, PMID 21173190, PMID 22409430, PMID 16460752, PMID 24549054, PMID 7772607, PMID 14702039, PMID 17974005